One subsystem of Path2Models BMID000000140417, a genome-scale metabolic model of Oceanithermus profundus (strain DSM 14977 / NBRC 100410 / VKM B-2274 / 506): 2 reactions and 6 genes.
The model assigns no subsystems; reactions are grouped by the KEGG pathway of their KEGG reaction, so a group may be only a fragment of its pathway. Arrows are two-way because the pipeline did not curate directions.

1. L-tyrosine:2-oxoglutarate aminotransferase, EC 2.6.1.1, 2.6.1.5, 2.6.1.57, 2.6.1.9
   2-oxoglutarate + L-tyrosine zwitterion <-> 3-(4-hydroxyphenyl)pyruvate + L-glutamate  (intracellular)
   Genes: Ocepr_2121 or Ocepr_0401 or Ocepr_0578 or MetaCyc_GH5I_1509_MONOMER
   KEGG R00734

2. Prephenate:NAD+ oxidoreductase(decarboxylating), EC 1.3.1.12, 1.3.1.43, 1.3.1.52
   prephenate + NAD(+) <-> NADH(2-) + CO(2) + 3-(4-hydroxyphenyl)pyruvate  (intracellular)
   Genes: Ocepr_1190 or MetaCyc_GH5I_1211_MONOMER
   KEGG R01728

Genes: Ocepr_2121, Ocepr_0401, Ocepr_0578, MetaCyc_GH5I_1509_MONOMER, Ocepr_1190, MetaCyc_GH5I_1211_MONOMER

Subsystem: Novobiocin biosynthesis